Generated by homology with MetaCyc database (JunGeng/Microbiota-D3): purine deoxyribonucleosides salvage
Organism: Segatella copri DSM 18205
3 reactions and 4 genes.

- ATP + dGMP <-> ADP + dGDP in the system. dGMP kinase;deoxyguanylate kinase (EC 2.7.4.13, 2.7.4.12), encoded by gmk. Rhea 12698; KEGG R02090.
- ATP + 2'-deoxyadenosine -> ADP + dAMP + H+ in the system. 2'-deoxyadenosine kinase;2'-deoxyadenosine kinase (ATP) (EC 2.7.1.74, 2.7.1.76, 2.7.1.145), encoded by LK433_RS11765 or LK433_RS11770. Rhea 23453; KEGG R02089.
- ATP + dAMP -> ADP + dADP in the system. dAMP kinase (EC 2.7.4.13, 2.7.4.11), encoded by LK433_RS00270. Rhea 23101; KEGG R01547.